One subsystem of 1950698.0 (lanl/friendlyNets), a genome-scale metabolic model of Bacteroidales bacterium UBA6428: 5 reactions and 5 genes.
The model file names no subsystems; reactions are grouped by the subsystem or pathway that their identifiers have in BiGG, VMH, KEGG or MetaCyc, so a group may be only a fragment of its pathway.

1. 2-methyl-4-amino-5-hydroxymethylpyrimidine-diphosphate:4-methyl-5-(2-phosphoethyl)-thiazole 2-methyl-4-aminopyridine-5-methenyltransferase, EC 2.5.1.3
   4-Methyl-5--2-phosphoethyl-thiazole + 4-Amino-2-methyl-5-diphosphomethylpyrimidine -> Thiamine phosphate + PPi  (cytosol)
   Genes: MDA3823989.1 or MDA3823991.1

2. ATP:thiamin-phosphate phosphotransferase, EC 2.7.4.16
   ATP + H+ + Thiamine phosphate -> ADP + TPP  (cytosol)
   Genes: MDA3822729.1 or MDA3822621.1

3. thiC (gene name), EC 4.1.99.17
   S-Adenosyl-L-methionine + AIR <-> CO + 5'-Deoxyadenosine + Formate + L-Methionine + H+ + 4-Amino-5-phosphomethyl-2-methylpyrimidine  (cytosol)
   Genes: MDA3823992.1

4. thiamine-phosphate diphosphorylase, EC 2.5.1.3
   2-(2-Carboxy-4-methylthiazol-5-yl)ethyl phosphate + 2 H+ + 4-Amino-2-methyl-5-diphosphomethylpyrimidine -> CO2 + PPi + Thiamine phosphate  (cytosol)
   Genes: MDA3823989.1 or MDA3823991.1

5. 1-Deoxy-D-xylulose-5-phosphate pyruvate-lyase (carboxylating), EC 2.2.1.7
   Pyruvate + H+ + Glyceraldehyde3-phosphate -> CO2 + 1-deoxy-D-xylulose5-phosphate  (cytosol)

Genes: MDA3823989.1, MDA3823991.1, MDA3822729.1, MDA3822621.1, MDA3823992.1

Subsystem: Thiamine metabolism